D-Glutamine and D-glutamate metabolism in Nostoc sp. PCC 7107
Subsystem of KBase model GCF_000316625.1, a genome-scale metabolic model of Nostoc sp. PCC 7107. It holds 3 reactions and 3 genes.
The model file names no subsystems; reactions are grouped by the subsystem or pathway that their identifiers have in BiGG, VMH, KEGG or MetaCyc, so a group may be only a fragment of its pathway.

reaction | equation | compartment | EC | gene rule | PMID
rxn02286_c0: UDP-N-acetylmuramate:L-alanine ligase (ADP-forming) | ATP + L-Alanine + UDP-MurNAc -> ADP + Phosphate + H+ + UDP-N-acetylmuramoyl-L-alanine | cytosol | 6.3.2.8 | NOS7107_RS11270 | -
rxn02008_c0: UDP-N-acetylmuramoyl-L-alanine:D-glutamate ligase(ADP-forming) | ATP + D-Glutamate + UDP-N-acetylmuramoyl-L-alanine -> ADP + Phosphate + H+ + UDP-N-acetylmuramoyl-L-alanyl-D-glutamate | cytosol | 6.3.2.9 | NOS7107_RS23430 | -
rxn00193_c0: glutamate racemase | L-Glutamate <-> D-Glutamate | cytosol | 5.1.1.3 | NOS7107_RS07700 | -